One subsystem of KBase model GCF_000009605.1, a genome-scale metabolic model of Buchnera aphidicola str. APS (Acyrthosiphon pisum): 5 reactions and 2 genes.
The model file names no subsystems; reactions are grouped by the subsystem or pathway that their identifiers have in BiGG, VMH, KEGG or MetaCyc, so a group may be only a fragment of its pathway.

1. 1-Deoxy-D-xylulose-5-phosphate pyruvate-lyase (carboxylating), EC 2.2.1.7
   Pyruvate + H+ + Glyceraldehyde3-phosphate => CO2 + 1-deoxy-D-xylulose5-phosphate  (cytosol)
   Genes: BU464

2. ATP:4-amino-5-hydroxymethyl-2-methylpyrimidine 5-phosphotransferase, EC 2.7.1.49
   ATP + Toxopyrimidine => ADP + H+ + 4-Amino-5-phosphomethyl-2-methylpyrimidine  (cytosol)

3. ATP:4-amino-2-methyl-5-phosphomethylpyrimidine phosphotransferase, EC 2.7.4.7
   ATP + H+ + 4-Amino-5-phosphomethyl-2-methylpyrimidine => ADP + 4-Amino-2-methyl-5-diphosphomethylpyrimidine  (cytosol)

4. 2-methyl-4-amino-5-hydroxymethylpyrimidine-diphosphate:4-methyl-5-(2-phosphoethyl)-thiazole 2-methyl-4-aminopyridine-5-methenyltransferase, EC 2.5.1.3
   4-Methyl-5--2-phosphoethyl-thiazole + 4-Amino-2-methyl-5-diphosphomethylpyrimidine => PPi + Thiamine phosphate  (cytosol)

5. ATP:thiamin-phosphate phosphotransferase, EC 2.7.4.16
   ATP + H+ + Thiamine phosphate <=> ADP + TPP  (cytosol)
   Genes: BU460

Genes: BU464, BU460

Subsystem: Thiamine metabolism